flexixanthin biosynthesis in Nostoc punctiforme
Subsystem of Nostoc-punctiforme (paromita98/RECONSTRUCTION-OF-GENOME-SCALE-METABOLIC-MODEL), a genome-scale metabolic model of Nostoc punctiforme. It holds 5 reactions and 1 gene.

reaction | equation | compartment | EC | gene rule | PMID
carotenoid beta-end group lyase (decyclizing) | Lycopene -> gamma-Carotene | cytosol | 5.5.1.19 | NC_010628_1_5025840_5023750 | -
carotenoid beta-end group lyase (decyclizing) | gamma-Carotene -> beta-Carotene | cytosol | 5.5.1.19 | NC_010628_1_5025840_5023750 | -
carotenoid beta-end group lyase (decyclizing) | delta-Carotene -> alpha-Carotene | cytosol | 5.5.1.19 | NC_010628_1_5025840_5023750 | -
carotenoid beta-end group lyase (decyclizing) | Neurosporene -> beta-Zeacarotene | cytosol | 5.5.1.19 | NC_010628_1_5025840_5023750 | -
carotenoid beta-end group lyase (decyclizing) | beta-Zeacarotene -> 7,8-Dihydro-beta-carotene | cytosol | 5.5.1.19 | NC_010628_1_5025840_5023750 | -